# Fatty acid metabolism - Chlamydia pneumoniae LPCoLN
KEGG pathway clp01212
Organism: Chlamydia pneumoniae LPCoLN (Prokaryotes > Bacteria > Chlamydiota > Chlamydia)
Projected from a reference pathway through KEGG orthologs, so not all of it need apply to this organism.
Only part of this genome's gene assignments is listed here.
Class: Pathway map

[Fatty acid biosynthesis, elongation (module M00083, complete in this genome)]
1) Acetyl-[acyl-carrier protein] + Malonyl-[acyl-carrier protein] => Acetoacetyl-[acp]. Acetyl-[acyl-carrier protein] + Malonyl-[acyl-carrier protein] <=> Acetoacetyl-[acp] + CO2 + Acyl-carrier protein (R04355, EC 2.3.1.179). Catalysed by 3-oxoacyl-[acyl-carrier-protein] synthase II: fabF (CPK_ORF00327).
2) Acetoacetyl-[acp] => (3R)-3-Hydroxybutanoyl-[acyl-carrier protein]. (3R)-3-Hydroxybutanoyl-[acyl-carrier protein] + NADP+ <=> Acetoacetyl-[acp] + NADPH + H+ (R04533, EC 1.1.1.100). Catalysed by 3-oxoacyl-[acyl-carrier protein] reductase: fabG (CPK_ORF00804).
3) (3R)-3-Hydroxybutanoyl-[acyl-carrier protein] => But-2-enoyl-[acyl-carrier protein]. (3R)-3-Hydroxybutanoyl-[acyl-carrier protein] <=> But-2-enoyl-[acyl-carrier protein] + H2O (R04428, EC 4.2.1.59). Catalysed by 3-hydroxyacyl-[acyl-carrier-protein] dehydratase: fabZ (CPK_ORF00051).
4) But-2-enoyl-[acyl-carrier protein] => Butyryl-[acp]. Butyryl-[acp] + NAD+ <=> But-2-enoyl-[acyl-carrier protein] + NADH + H+ (R04429, EC 1.3.1.9). Catalysed by enoyl-[acyl-carrier protein] reductase I: CPK_ORF00916. Alternatively: Butyryl-[acp] + NADP+ <=> But-2-enoyl-[acyl-carrier protein] + NADPH + H+ (R04430, EC 1.3.1.10). Catalysed by enoyl-[acyl-carrier protein] reductase I: CPK_ORF00916.
5) Butyryl-[acp] + Malonyl-[acyl-carrier protein] => 3-Oxohexanoyl-[acp]. Butyryl-[acp] + Malonyl-[acyl-carrier protein] <=> 3-Oxohexanoyl-[acp] + CO2 + Acyl-carrier protein (R04952, EC 2.3.1.179). Catalysed by 3-oxoacyl-[acyl-carrier-protein] synthase II: fabF.
6) 3-Oxohexanoyl-[acp] => (3R)-3-Hydroxyhexanoyl-[acyl-carrier protein]. (3R)-3-Hydroxyhexanoyl-[acyl-carrier protein] + NADP+ <=> 3-Oxohexanoyl-[acp] + NADPH + H+ (R04953, EC 1.1.1.100). Catalysed by 3-oxoacyl-[acyl-carrier protein] reductase: fabG.
7) (3R)-3-Hydroxyhexanoyl-[acyl-carrier protein] => trans-Hex-2-enoyl-[acp]. (3R)-3-Hydroxyhexanoyl-[acyl-carrier protein] <=> trans-Hex-2-enoyl-[acp] + H2O (R04954, EC 4.2.1.59). Catalysed by 3-hydroxyacyl-[acyl-carrier-protein] dehydratase: fabZ.
8) trans-Hex-2-enoyl-[acp] => Hexanoyl-[acp]. Hexanoyl-[acp] + NAD+ <=> trans-Hex-2-enoyl-[acp] + NADH + H+ (R04955, EC 1.3.1.9). Catalysed by enoyl-[acyl-carrier protein] reductase I: CPK_ORF00916. Alternatively: Hexanoyl-[acp] + NADP+ <=> trans-Hex-2-enoyl-[acp] + NADPH + H+ (R04956, EC 1.3.1.10). Catalysed by enoyl-[acyl-carrier protein] reductase I: CPK_ORF00916.
9) Hexanoyl-[acp] + Malonyl-[acyl-carrier protein] => 3-Oxooctanoyl-[acp]. Hexanoyl-[acp] + Malonyl-[acyl-carrier protein] <=> 3-Oxooctanoyl-[acp] + CO2 + Acyl-carrier protein (R04957, EC 2.3.1.179). Catalysed by 3-oxoacyl-[acyl-carrier-protein] synthase II: fabF.
10) 3-Oxooctanoyl-[acp] => (3R)-3-Hydroxyoctanoyl-[acyl-carrier protein]. (3R)-3-Hydroxyoctanoyl-[acyl-carrier protein] + NADP+ <=> 3-Oxooctanoyl-[acp] + NADPH + H+ (R04536, EC 1.1.1.100). Catalysed by 3-oxoacyl-[acyl-carrier protein] reductase: fabG.
11) (3R)-3-Hydroxyoctanoyl-[acyl-carrier protein] => trans-Oct-2-enoyl-[acp]. (3R)-3-Hydroxyoctanoyl-[acyl-carrier protein] <=> trans-Oct-2-enoyl-[acp] + H2O (R04537, EC 4.2.1.59). Catalysed by 3-hydroxyacyl-[acyl-carrier-protein] dehydratase: fabZ.
12) trans-Oct-2-enoyl-[acp] => Octanoyl-[acp]. Octanoyl-[acp] + NAD+ <=> trans-Oct-2-enoyl-[acp] + NADH + H+ (R04958, EC 1.3.1.9). Catalysed by enoyl-[acyl-carrier protein] reductase I: CPK_ORF00916. Alternatively: Octanoyl-[acp] + NADP+ <=> trans-Oct-2-enoyl-[acp] + NADPH + H+ (R04959, EC 1.3.1.10). Catalysed by enoyl-[acyl-carrier protein] reductase I: CPK_ORF00916.
13) Octanoyl-[acp] + Malonyl-[acyl-carrier protein] => 3-Oxodecanoyl-[acp]. Octanoyl-[acp] + Malonyl-[acyl-carrier protein] <=> 3-Oxodecanoyl-[acp] + CO2 + Acyl-carrier protein (R04960, EC 2.3.1.179). Catalysed by 3-oxoacyl-[acyl-carrier-protein] synthase II: fabF.
14) 3-Oxodecanoyl-[acp] => (3R)-3-Hydroxydecanoyl-[acyl-carrier protein]. (3R)-3-Hydroxydecanoyl-[acyl-carrier protein] + NADP+ <=> 3-Oxodecanoyl-[acp] + NADPH (R04534, EC 1.1.1.100). Catalysed by 3-oxoacyl-[acyl-carrier protein] reductase: fabG.
15) (3R)-3-Hydroxydecanoyl-[acyl-carrier protein] => trans-Dec-2-enoyl-[acp]. (3R)-3-Hydroxydecanoyl-[acyl-carrier protein] <=> trans-Dec-2-enoyl-[acp] + H2O (R04535, EC 4.2.1.59). Catalysed by 3-hydroxyacyl-[acyl-carrier-protein] dehydratase: fabZ.
16) trans-Dec-2-enoyl-[acp] => Decanoyl-[acp]. Decanoyl-[acp] + NAD+ <=> trans-Dec-2-enoyl-[acp] + NADH + H+ (R04961, EC 1.3.1.9). Catalysed by enoyl-[acyl-carrier protein] reductase I: CPK_ORF00916. Alternatively: Decanoyl-[acp] + NADP+ <=> trans-Dec-2-enoyl-[acp] + NADPH + H+ (R04962, EC 1.3.1.10). Catalysed by enoyl-[acyl-carrier protein] reductase I: CPK_ORF00916.
17) Decanoyl-[acp] + Malonyl-[acyl-carrier protein] => 3-Oxododecanoyl-[acp]. Decanoyl-[acp] + Malonyl-[acyl-carrier protein] <=> 3-Oxododecanoyl-[acp] + CO2 + Acyl-carrier protein (R04963, EC 2.3.1.179). Catalysed by 3-oxoacyl-[acyl-carrier-protein] synthase II: fabF.
18) 3-Oxododecanoyl-[acp] => (3R)-3-Hydroxydodecanoyl-[acyl-carrier protein]. (3R)-3-Hydroxydodecanoyl-[acyl-carrier protein] + NADP+ <=> 3-Oxododecanoyl-[acp] + NADPH + H+ (R04964, EC 1.1.1.100). Catalysed by 3-oxoacyl-[acyl-carrier protein] reductase: fabG.
19) (3R)-3-Hydroxydodecanoyl-[acyl-carrier protein] => trans-Dodec-2-enoyl-[acp]. (3R)-3-Hydroxydodecanoyl-[acyl-carrier protein] <=> trans-Dodec-2-enoyl-[acp] + H2O (R04965, EC 4.2.1.59). Catalysed by 3-hydroxyacyl-[acyl-carrier-protein] dehydratase: fabZ.
20) trans-Dodec-2-enoyl-[acp] => Dodecanoyl-[acyl-carrier protein]. Dodecanoyl-[acyl-carrier protein] + NAD+ <=> trans-Dodec-2-enoyl-[acp] + NADH + H+ (R04724, EC 1.3.1.9). Catalysed by enoyl-[acyl-carrier protein] reductase I: CPK_ORF00916. Alternatively: Dodecanoyl-[acyl-carrier protein] + NADP+ <=> trans-Dodec-2-enoyl-[acp] + NADPH + H+ (R04725, EC 1.3.1.10). Catalysed by enoyl-[acyl-carrier protein] reductase I: CPK_ORF00916.
21) Dodecanoyl-[acyl-carrier protein] + Malonyl-[acyl-carrier protein] => 3-Oxotetradecanoyl-[acp]. Dodecanoyl-[acyl-carrier protein] + Malonyl-[acyl-carrier protein] <=> 3-Oxotetradecanoyl-[acp] + CO2 + Acyl-carrier protein (R04726, EC 2.3.1.179). Catalysed by 3-oxoacyl-[acyl-carrier-protein] synthase II: fabF.
22) 3-Oxotetradecanoyl-[acp] => (3R)-3-Hydroxytetradecanoyl-[acyl-carrier protein]. (3R)-3-Hydroxytetradecanoyl-[acyl-carrier protein] + NADP+ <=> 3-Oxotetradecanoyl-[acp] + NADPH + H+ (R04566, EC 1.1.1.100). Catalysed by 3-oxoacyl-[acyl-carrier protein] reductase: fabG.
23) (3R)-3-Hydroxytetradecanoyl-[acyl-carrier protein] => trans-Tetradec-2-enoyl-[acp]. (3R)-3-Hydroxytetradecanoyl-[acyl-carrier protein] <=> trans-Tetradec-2-enoyl-[acp] + H2O (R04568, EC 4.2.1.59). Catalysed by 3-hydroxyacyl-[acyl-carrier-protein] dehydratase: fabZ.
24) trans-Tetradec-2-enoyl-[acp] => Tetradecanoyl-[acp]. Tetradecanoyl-[acp] + NAD+ <=> trans-Tetradec-2-enoyl-[acp] + NADH + H+ (R04966, EC 1.3.1.9). Catalysed by enoyl-[acyl-carrier protein] reductase I: CPK_ORF00916. Alternatively: Tetradecanoyl-[acp] + NADP+ <=> trans-Tetradec-2-enoyl-[acp] + NADPH + H+ (R04967, EC 1.3.1.10). Catalysed by enoyl-[acyl-carrier protein] reductase I: CPK_ORF00916.
25) Tetradecanoyl-[acp] + Malonyl-[acyl-carrier protein] => 3-Oxohexadecanoyl-[acp]. Tetradecanoyl-[acp] + Malonyl-[acyl-carrier protein] <=> 3-Oxohexadecanoyl-[acp] + CO2 + Acyl-carrier protein (R04968, EC 2.3.1.179). Catalysed by 3-oxoacyl-[acyl-carrier-protein] synthase II: fabF.
26) 3-Oxohexadecanoyl-[acp] => (3R)-3-Hydroxypalmitoyl-[acyl-carrier protein]. (3R)-3-Hydroxypalmitoyl-[acyl-carrier protein] + NADP+ <=> 3-Oxohexadecanoyl-[acp] + NADPH + H+ (R04543, EC 1.1.1.100). Catalysed by 3-oxoacyl-[acyl-carrier protein] reductase: fabG.
27) (3R)-3-Hydroxypalmitoyl-[acyl-carrier protein] => trans-Hexadec-2-enoyl-[acp]. (3R)-3-Hydroxypalmitoyl-[acyl-carrier protein] <=> trans-Hexadec-2-enoyl-[acp] + H2O (R04544, EC 4.2.1.59). Catalysed by 3-hydroxyacyl-[acyl-carrier-protein] dehydratase: fabZ.
28) trans-Hexadec-2-enoyl-[acp] => Hexadecanoyl-[acp]. Hexadecanoyl-[acp] + NAD+ <=> trans-Hexadec-2-enoyl-[acp] + NADH + H+ (R04969, EC 1.3.1.9). Catalysed by enoyl-[acyl-carrier protein] reductase I: CPK_ORF00916. Alternatively: Hexadecanoyl-[acp] + NADP+ <=> trans-Hexadec-2-enoyl-[acp] + NADPH + H+ (R04970, EC 1.3.1.10). Catalysed by enoyl-[acyl-carrier protein] reductase I: CPK_ORF00916.

[Fatty acid biosynthesis, initiation (module M00082, complete in this genome)]
1) Acetyl-CoA => Malonyl-CoA. ATP + Acetyl-CoA + HCO3- <=> ADP + Orthophosphate + Malonyl-CoA (R00742, EC 6.4.1.2). Catalysed by acetyl-CoA carboxylase, biotin carboxylase subunit: accC (CPK_ORF00688); acetyl-CoA carboxylase carboxyl transferase subunit alpha: accA (CPK_ORF00923); acetyl-CoA carboxylase carboxyl transferase subunit beta: accD (CPK_ORF00562); acetyl-CoA carboxylase biotin carboxyl carrier protein: accB (CPK_ORF00689).
2) Malonyl-CoA => Malonyl-[acyl-carrier protein]. Malonyl-CoA + Acyl-carrier protein <=> CoA + Malonyl-[acyl-carrier protein] (R01626, EC 2.3.1.39). Catalysed by [acyl-carrier-protein] S-malonyltransferase: fabD (CPK_ORF00805).
3) From the substrate of step 1: Acetyl-CoA => Acetyl-[acyl-carrier protein]. Reaction R01624.
4) Acetyl-[acyl-carrier protein] + Malonyl-[acyl-carrier protein] => Acetoacetyl-[acp]. Reaction R04355 (fabF), as in step 1 of module M00083.
- Alternative to steps 3-4: Acetyl-CoA + Malonyl-[acyl-carrier protein] => Acetoacetyl-[acp]. Acetyl-CoA + Malonyl-[acyl-carrier protein] <=> Acetoacetyl-[acp] + CoA + CO2 (R10707, EC 2.3.1.180). Catalysed by 3-oxoacyl-[acyl-carrier-protein] synthase III: fabH (CPK_ORF00806).

[Further reactions]
- Hexadecanoyl-[acp] => 3-Oxostearoyl-[acp]. Hexadecanoyl-[acp] + Malonyl-[acyl-carrier protein] <=> 3-Oxostearoyl-[acp] + Acyl-carrier protein + CO2 (R07762, EC 2.3.1.179). Catalysed by 3-oxoacyl-[acyl-carrier-protein] synthase II: fabF.
- 3-Oxostearoyl-[acp] => (3R)-3-Hydroxyoctadecanoyl-[acyl-carrier protein]. 3-Oxostearoyl-[acp] + NADPH + H+ <=> (3R)-3-Hydroxyoctadecanoyl-[acyl-carrier protein] + NADP+ (R07763, EC 1.1.1.100). Catalysed by 3-oxoacyl-[acyl-carrier protein] reductase: fabG.
- (3R)-3-Hydroxyoctadecanoyl-[acyl-carrier protein] => (2E)-Octadecenoyl-[acp]. (3R)-3-Hydroxyoctadecanoyl-[acyl-carrier protein] <=> (2E)-Octadecenoyl-[acp] + H2O (R07764, EC 2.3.1.-, 4.2.1.-). Catalysed by 3-hydroxyacyl-[acyl-carrier-protein] dehydratase: fabZ.
- (2E)-Octadecenoyl-[acp] => Octadecanoyl-[acyl-carrier protein]. (2E)-Octadecenoyl-[acp] + NADH + H+ <=> Octadecanoyl-[acyl-carrier protein] + NAD+ (R07765, EC 1.3.1.9). Catalysed by enoyl-[acyl-carrier protein] reductase I: CPK_ORF00916.

[Modules complete in this genome]
- Fatty acid biosynthesis, initiation (M00082)
- Fatty acid biosynthesis, elongation (M00083)
